One subsystem of AGORA2 Escherichia coli O111 H11 str CVM9553, a genome-scale metabolic model of Escherichia coli O111 H11 str CVM9553, version 2.01: 30 reactions and 22 genes.

1. 3-deoxy-manno-octulosonate-8-phosphatase, EC 3.1.3.45
   H2O + 3-Deoxy-D-manno-octulosonate 8-phosphate → 3-Deoxy-D-manno-2-octulosonate + phosphate  (cytosol)
   Genes: BC10_RS00390
   MetaNetX MNXR3175

2. 3-deoxy-manno-octulosonate cytidylyltransferase, EC 2.7.7.38
   CTP + 3-Deoxy-D-manno-2-octulosonate → CMP-3-deoxy-D-manno-octulosonate + Diphosphate  (cytosol)
   Genes: BC10_RS08090
   MetaNetX MNXR69298

3. 3-deoxy-D-manno-octulosonic acid transferase, EC 2.4.99.13
   CMP-3-deoxy-D-manno-octulosonate + KDO-lipid IV(A) ⇌ CMP + H+ + KDO(2)-lipid IV(A)  (cytosol)
   MetaNetX MNXR3620

4. Endotoxin Synthesis (lauroyl transferase), EC 2.3.1.-
   Dodecanoyl-ACP (n-C12:0ACP) + KDO(2)-lipid IV(A) → acyl carrier protein + KDO(2)-lipid IV(A) with laurate  (cytosol)
   Genes: BC10_RS15595 or BC10_RS14430 or BC10_RS17915 or BC10_RS10590
   MetaNetX MNXR37169

5. Endotoxin Synthesis (myristoyl transferase), EC 2.3.1.-
   KDO(2)-lipid IV(A) with laurate + Myristoyl-ACP (n-C14:0ACP) → acyl carrier protein + KDO(2)-lipid (A)  (cytosol)
   MetaNetX MNXR26675

6. heptosyltransferase I (LPS core synthesis), EC 2.4.1.-
   ADP-L-glycero-D-manno-heptose + KDO(2)-lipid (A) → ADP + H+ + heptosyl-kdo2-lipidA  (cytosol)
   Genes: BC10_RS28260
   MetaNetX MNXR2941

7. heptosyltransferase II (LPS core synthesis), EC 2.4.1.-
   ADP-L-glycero-D-manno-heptose + heptosyl-kdo2-lipidA → ADP + H+ + heptosyl-heptosyl-kdo2-lipidA  (cytosol)
   Genes: BC10_RS28265
   MetaNetX MNXR2942

8. LPS heptose kinase I (LPS core synthesis), EC 2.7.1.166
   ATP + heptosyl-heptosyl-kdo2-lipidA → ADP + H+ + phospho-heptosyl-heptosyl-kdo2-lipidA  (cytosol)
   Genes: BC10_RS28230
   MetaNetX MNXR69227

9. heptosyltransferase III (LPS core synthesis), EC 2.4.1.-
   ADP-L-glycero-D-manno-heptose + phospho-heptosyl-heptosyl-kdo2-lipidA → ADP + H+ + heptosyl-phospho-heptosyl-heptosyl-kdo2-lipidA  (cytosol)
   Genes: BC10_RS28220
   MetaNetX MNXR83108

10. LPS heptose kinase II (LPS core synthesis), EC 2.7.1.167
   ATP + heptosyl-phospho-heptosyl-heptosyl-kdo2-lipidA → ADP + H+ + phospho-heptosyl-phospho-heptosyl-heptosyl-kdo2-lipidA  (cytosol)
   Genes: BC10_RS28240
   MetaNetX MNXR69228

11. 3-deoxy-D-manno-octulosonic acid transferase III (LPS core biosynthesis), EC 2.4.99.12
   CMP-3-deoxy-D-manno-octulosonate + phospho-heptosyl-phospho-heptosyl-heptosyl-kdo2-lipidA → CMP + H+ + kdo-phospho-heptosyl-phospho-heptosyl-heptosyl-kdo2-lipidA  (cytosol)
   MetaNetX MNXR69478

12. rhamnosyltransferase I (LPS core biosynthesis), EC 2.4.1.-
   dTDP-L-rhamnose + kdo-phospho-heptosyl-phospho-heptosyl-heptosyl-kdo2-lipidA → dTDP + H+ + inner core oligosaccharide lipid A (E coli)  (cytosol)
   MetaNetX MNXR94267

13. glucosyltransferase I (LPS core synthesis), EC 2.4.1.-
   inner core oligosaccharide lipid A (E coli) + UDPglucose → glucosyl-inner core oligosaccharide lipid A + H+ + UDP  (cytosol)
   Genes: BC10_RS28225
   MetaNetX MNXR94192

14. galactosyltransferase I (LPS core synthesis), EC 2.4.1.-
   glucosyl-inner core oligosaccharide lipid A + UDPglucose → galactosyl-glucosyl-inner core oligosaccharide lipid A + H+ + UDP  (cytosol)
   MetaNetX MNXR69104

15. glucosyltransferase II (LPS core synthesis), EC 2.4.1.-
   galactosyl-glucosyl-inner core oligosaccharide lipid A + UDPglucose → glucosyl-galactosyl-glucosyl-inner core oligosaccharide lipid A + H+ + UDP  (cytosol)
   Genes: BC10_RS28235
   MetaNetX MNXR69158

16. glucosyltransferase III (LPS core synthesis), EC 2.4.1.-
   glucosyl-galactosyl-glucosyl-inner core oligosaccharide lipid A + UDPglucose → glucosyl-glucosyl-galactosyl-glucosyl-inner core oligosaccharide lipid A + H+ + UDP  (cytosol)
   MetaNetX MNXR69159

17. heptosyltransferase IV (LPS core synthesis), EC 2.4.1.56
   ADP-L-glycero-D-manno-heptose + glucosyl-glucosyl-galactosyl-glucosyl-inner core oligosaccharide lipid A → ADP + core oligosaccharide lipid A + H+  (cytosol)
   Genes: BC10_RS28250
   MetaNetX MNXR83109

18. 3-deoxy-D-manno-octulosonic acid transferase, EC 2.4.99.12
   CMP-3-deoxy-D-manno-octulosonate + 2,3,23-Tetrakis(beta-hydroxymyristoyl)-D-glucosaminyl-1,6-beta-D-glucosamine 1,4-bisphosphate → CMP + H+ + KDO-lipid IV(A)  (cytosol)
   MetaNetX MNXR3619

19. 3-Deoxy-D-manno-octulosonate synthase, EC 4.1.2.23
   D-Arabinose + Pyruvate → 3-Deoxy-D-manno-2-octulosonate  (cytosol)
   MetaNetX MNXR7083

20. sedoheptulose 7-phosphate isomerase (reversible), EC 5.3.1.-
   Sedoheptulose 7-phosphate ⇌ D-Glycero-D-manno-heptose 7-phosphate  (cytosol)
   MetaNetX MNXR19002

21. D-glycero-D-manno-heptose 7-phosphate kinase, EC 2.7.1.167, 2.7.7.70
   ATP + D-Glycero-D-manno-heptose 7-phosphate → ADP + D-Glycero-D-manno-heptose 1,7-bisphosphate + H+  (cytosol)
   MetaNetX MNXR58824

22. D-glycero-D-manno-heptose 1,7-bisphosphate phosphatase, EC 3.1.3.82, 3.1.3.83
   D-Glycero-D-manno-heptose 1,7-bisphosphate + H2O → D-Glycero-D-manno-heptose 1-phosphate + phosphate  (cytosol)
   Genes: BC10_RS00815
   MetaNetX MNXR2786

23. D-glycero-D-manno-hepose 1-phosphate adenyltransferase, EC 2.7.1.167, 2.7.7.70
   ATP + D-Glycero-D-manno-heptose 1-phosphate + H+ → ADP-D-glycero-D-manno-heptose + Diphosphate  (cytosol)
   MetaNetX MNXR74523

24. ADP-D-glycero-D-manno-heptose epimerase, EC 5.1.3.20
   ADP-D-glycero-D-manno-heptose → ADP-L-glycero-D-manno-heptose  (cytosol)
   Genes: BC10_RS28270
   MetaNetX MNXR74422

25. dTDP-4-dehydrorhamnose reductase, reversible, EC 1.1.1.133
   dTDP-4-dehydro-6-deoxy-L-mannose(2-) + H+ + NADPH ⇌ dTDP-L-rhamnose + NADP+  (cytosol)
   MetaNetX MNXR69950

26. UDP-3-O-acetylglucosamine deacetylase, EC 3.5.1.108
   H2O + UDP-3-O-(3-hydroxytetradecanoyl)-N-acetylglucosamine → Acetate + UDP-3-O-(3-hydroxytetradecanoyl)-D-glucosamine  (cytosol)
   Genes: BC10_RS28185
   MetaNetX MNXR56025

27. UDP-3-O-(3-hydroxymyristoyl)glucosamine acyltransferase, EC 2.3.1.191
   (R)-3-Hydroxytetradecanoyl-[acyl-carrier protein] + UDP-3-O-(3-hydroxytetradecanoyl)-D-glucosamine → acyl carrier protein + H+ + UDP-2,3-bis(3-hydroxytetradecanoyl)glucosamine  (cytosol)
   Genes: BC10_RS00930 or BC10_RS20595
   MetaNetX MNXR38093

28. Lipid A disaccaride synthase, EC 2.4.1.182
   2,3-Bis(3-hydroxytetradecanoyl)-beta-D-glucosaminyl 1-phosphate + UDP-2,3-bis(3-hydroxytetradecanoyl)glucosamine → H+ + Lipid A Disaccharide + UDP  (cytosol)
   Genes: BC10_RS00915
   MetaNetX MNXR55674

29. Tetraacyldisaccharide 4kinase, EC 2.7.1.130
   ATP + Lipid A Disaccharide → ADP + H+ + 2,3,23-Tetrakis(beta-hydroxymyristoyl)-D-glucosaminyl-1,6-beta-D-glucosamine 1,4-bisphosphate  (cytosol)
   Genes: BC10_RS08105
   MetaNetX MNXR5010

30. UDP-sugar hydrolase, EC 3.6.1.45
   H2O + UDP-2,3-bis(3-hydroxytetradecanoyl)glucosamine → 2 H+ + 2,3-Bis(3-hydroxytetradecanoyl)-beta-D-glucosaminyl 1-phosphate + UMP  (cytosol)
   Genes: BC10_RS27600
   MetaNetX MNXR5314

Genes: BC10_RS28270, BC10_RS15595, BC10_RS14430, BC10_RS17915, BC10_RS10590, BC10_RS28225, BC10_RS28235, BC10_RS00815, BC10_RS28230, BC10_RS28240, BC10_RS28260, BC10_RS28265, BC10_RS28220, BC10_RS28250, BC10_RS08090, BC10_RS00390, BC10_RS00915, BC10_RS08105, BC10_RS00930, BC10_RS20595, BC10_RS28185, BC10_RS27600

Subsystem: Lipopolysaccharide biosynthesis